# 2-Oxocarboxylic acid metabolism - Heliomicrobium modesticaldum
KEGG pathway hmo01210
Organism: Heliomicrobium modesticaldum (Prokaryotes > Bacteria > Clostridia > Heliomicrobium)
Projected from a reference pathway through KEGG orthologs, so not all of it need apply to this organism.
Class: Pathway map

2-Oxocarboxylic acids, also called 2-oxo acids and alpha-keto acids, are the most elementary set of metabolites that includes pyruvate (2-oxopropanoate), 2-oxobutanoate, oxaloacetate (2-oxosuccinate) and 2-oxoglutarate. This diagram illustrates the architecture of chain extension and modification reaction modules for 2-oxocarboxylic acids. The chain extension module RM001 is a tricarboxylic pathway where acetyl-CoA derived carbon is used to extend the chain length by one. The chain modification modules RM002 (including RM032) and RM033, together with a reductive amination step (RC00006 or RC00036), generate basic and branched-chain amino acids, respectively. The modification module RM030 is used in the biosynthesis of glucosinolates, a class of plant secondary metabolites, for conversion to oxime followed by addition of thio-glucose moiety. Furthermore, the chain extension from 2-oxoadipate to 2-oxosuberate is followed by coenzyme B biosynthesis in methonogenic archaea.

Valine/isoleucine biosynthesis, pyruvate => valine / 2-oxobutanoate => isoleucine (module M00019, complete in this genome):
(1) Pyruvate => (S)-2-Acetolactate. (S)-2-Acetolactate + CO2 <=> 2 Pyruvate (R00226, EC 2.2.1.6). Catalysed by acetolactate synthase I/II/III large subunit: ilvB (HM1_1514), ilvB (HM1_1979); acetolactate synthase I/III small subunit: ilvN (HM1_1512), ilvN (HM1_1980).
(2) (S)-2-Acetolactate <=> 3-Hydroxy-3-methyl-2-oxobutanoic acid (R05071, EC 1.1.1.86). Catalysed by ketol-acid reductoisomerase: ilvC (HM1_1513).
(3) 3-Hydroxy-3-methyl-2-oxobutanoic acid => (R)-2,3-Dihydroxy-3-methylbutanoate. (R)-2,3-Dihydroxy-3-methylbutanoate + NADP+ <=> 3-Hydroxy-3-methyl-2-oxobutanoic acid + NADPH + H+ (R04440, EC 1.1.1.86). Catalysed by ketol-acid reductoisomerase: ilvC.
  Alternative to steps 2-3: (S)-2-Acetolactate => (R)-2,3-Dihydroxy-3-methylbutanoate. (R)-2,3-Dihydroxy-3-methylbutanoate + NADP+ <=> (S)-2-Acetolactate + NADPH + H+ (R04439, EC 1.1.1.86). Catalysed by ketol-acid reductoisomerase: ilvC.
(4) (R)-2,3-Dihydroxy-3-methylbutanoate => 3-Methyl-2-oxobutanoic acid. (R)-2,3-Dihydroxy-3-methylbutanoate <=> 3-Methyl-2-oxobutanoic acid + H2O (R04441, EC 4.2.1.9). Catalysed by dihydroxy-acid dehydratase: ilvD (HM1_1511).
(5) 3-Methyl-2-oxobutanoic acid <=> L-Valine. L-Valine + 2-Oxoglutarate <=> 3-Methyl-2-oxobutanoic acid + L-Glutamate (R01214, EC 2.6.1.42). Catalysed by branched-chain amino acid aminotransferase: ilvE (HM1_1510), ilvE (HM1_2487).
(6) New starting compound: 2-Oxobutanoate => (S)-2-Aceto-2-hydroxybutanoate. Pyruvate + 2-Oxobutanoate <=> (S)-2-Aceto-2-hydroxybutanoate + CO2 (R08648, EC 2.2.1.6). Catalysed by acetolactate synthase I/II/III large subunit: ilvB; acetolactate synthase I/III small subunit: ilvN.
(7) (S)-2-Aceto-2-hydroxybutanoate <=> (R)-3-Hydroxy-3-methyl-2-oxopentanoate (R05069, EC 1.1.1.86). Catalysed by ketol-acid reductoisomerase: ilvC.
(8) (R)-3-Hydroxy-3-methyl-2-oxopentanoate => (R)-2,3-Dihydroxy-3-methylpentanoate. (R)-2,3-Dihydroxy-3-methylpentanoate + NADP+ <=> (R)-3-Hydroxy-3-methyl-2-oxopentanoate + NADPH + H+ (R05068, EC 1.1.1.86). Catalysed by ketol-acid reductoisomerase: ilvC.
(9) (R)-2,3-Dihydroxy-3-methylpentanoate => (S)-3-Methyl-2-oxopentanoic acid. (R)-2,3-Dihydroxy-3-methylpentanoate <=> (S)-3-Methyl-2-oxopentanoic acid + H2O (R05070, EC 4.2.1.9). Catalysed by dihydroxy-acid dehydratase: ilvD.
(10) (S)-3-Methyl-2-oxopentanoic acid <=> L-Isoleucine. L-Isoleucine + 2-Oxoglutarate <=> (S)-3-Methyl-2-oxopentanoic acid + L-Glutamate (R02199, EC 2.6.1.42). Catalysed by branched-chain amino acid aminotransferase: ilvE.

Ornithine biosynthesis, glutamate => ornithine (module M00028, complete in this genome):
(1) L-Glutamate => N-Acetyl-L-glutamate. Acetyl-CoA + L-Glutamate <=> CoA + N-Acetyl-L-glutamate (R00259, EC 2.3.1.1). Catalysed by amino-acid N-acetyltransferase: HM1_0111; glutamate N-acetyltransferase / amino-acid N-acetyltransferase: argJ (HM1_1429).
(2) N-Acetyl-L-glutamate => N-Acetyl-L-glutamate 5-phosphate. ATP + N-Acetyl-L-glutamate <=> ADP + N-Acetyl-L-glutamate 5-phosphate (R02649, EC 2.7.2.8). Catalysed by acetylglutamate kinase: argB (HM1_1430).
(3) N-Acetyl-L-glutamate 5-phosphate => N-Acetyl-L-glutamate 5-semialdehyde. N-Acetyl-L-glutamate 5-semialdehyde + Orthophosphate + NADP+ <=> N-Acetyl-L-glutamate 5-phosphate + NADPH + H+ (R03443, EC 1.2.1.38). Catalysed by N-acetyl-gamma-glutamyl-phosphate reductase: argC (HM1_1428).
(4) N-Acetyl-L-glutamate 5-semialdehyde => N-Acetylornithine. N-Acetylornithine + 2-Oxoglutarate <=> N-Acetyl-L-glutamate 5-semialdehyde + L-Glutamate (R02283, EC 2.6.1.11). Catalysed by acetylornithine/N-succinyldiaminopimelate aminotransferase: argD (HM1_1431).
(5) N-Acetylornithine => L-Ornithine. N-Acetylornithine + L-Glutamate <=> L-Ornithine + N-Acetyl-L-glutamate (R02282, EC 2.3.1.35). Catalysed by glutamate N-acetyltransferase / amino-acid N-acetyltransferase: argJ.

Leucine biosynthesis, 2-oxoisovalerate => 2-oxoisocaproate (module M00432, complete in this genome):
(1) 3-Methyl-2-oxobutanoic acid + Acetyl-CoA => alpha-Isopropylmalate. alpha-Isopropylmalate + CoA <=> Acetyl-CoA + 3-Methyl-2-oxobutanoic acid + H2O (R01213, EC 2.3.3.13). Catalysed by 2-isopropylmalate synthase: leuA (HM1_1515), HM1_1519.
(2) alpha-Isopropylmalate => (2R,3S)-3-Isopropylmalate. alpha-Isopropylmalate <=> 2-Isopropylmaleate + H2O (R03968, EC 4.2.1.33). Catalysed by 3-isopropylmalate/(R)-2-methylmalate dehydratase large subunit: leuC (HM1_1516); 3-isopropylmalate/(R)-2-methylmalate dehydratase small subunit: leuD (HM1_1517). Then: (2R,3S)-3-Isopropylmalate <=> 2-Isopropylmaleate + H2O (R04001, EC 4.2.1.33). Catalysed by 3-isopropylmalate/(R)-2-methylmalate dehydratase large subunit: leuC; 3-isopropylmalate/(R)-2-methylmalate dehydratase small subunit: leuD.
(3) (2R,3S)-3-Isopropylmalate => 4-Methyl-2-oxopentanoate. (2R,3S)-3-Isopropylmalate + NAD+ <=> (2S)-2-Isopropyl-3-oxosuccinate + NADH + H+ (R04426, EC 1.1.1.85). Catalysed by 3-isopropylmalate dehydrogenase: leuB (HM1_1518). Then: 4-Methyl-2-oxopentanoate + CO2 <=> (2S)-2-Isopropyl-3-oxosuccinate (R01652). Non-enzymatic.

Citrate cycle, first carbon oxidation, oxaloacetate => 2-oxoglutarate (module M00010, partly present):
(1) Oxaloacetate + Acetyl-CoA => Citrate. Reaction R00351. No gene is listed for this step.
(2) Citrate => Isocitrate. Citrate <=> cis-Aconitate + H2O (R01325, EC 4.2.1.3). Catalysed by aconitate hydratase: aco (HM1_0105). Then: Isocitrate <=> cis-Aconitate + H2O (R01900, EC 4.2.1.3). Catalysed by aconitate hydratase: aco. Alternatively: Citrate <=> Isocitrate (R01324, EC 4.2.1.3). Catalysed by aconitate hydratase: aco.
(3) Isocitrate => 2-Oxoglutarate. Isocitrate + NADP+ <=> Oxalosuccinate + NADPH + H+ (R01899, EC 1.1.1.42). Catalysed by isocitrate dehydrogenase: icd (HM1_1471). Then: Oxalosuccinate <=> 2-Oxoglutarate + CO2 (R00268, EC 1.1.1.42). Catalysed by isocitrate dehydrogenase: icd. Alternatively: Isocitrate + NADP+ <=> 2-Oxoglutarate + CO2 + NADPH + H+ (R00267, EC 1.1.1.42). Catalysed by isocitrate dehydrogenase: icd.

Isoleucine biosynthesis, pyruvate => 2-oxobutanoate (module M00535, partly present):
(1) Pyruvate => (R)-2-Methylmalate. Reaction R07399. No gene is listed for this step.
(2) (R)-2-Methylmalate => 2-Methylmaleate. (R)-2-Methylmalate <=> 2-Methylmaleate + H2O (R03896, EC 4.2.1.35). Catalysed by 3-isopropylmalate/(R)-2-methylmalate dehydratase large subunit: leuC; 3-isopropylmalate/(R)-2-methylmalate dehydratase small subunit: leuD.
(3) 2-Methylmaleate => D-erythro-3-Methylmalate. 2-Methylmaleate + H2O <=> D-erythro-3-Methylmalate (R03898, EC 4.2.1.35). Catalysed by 3-isopropylmalate/(R)-2-methylmalate dehydratase large subunit: leuC; 3-isopropylmalate/(R)-2-methylmalate dehydratase small subunit: leuD.
(4) D-erythro-3-Methylmalate => 2-Oxobutanoate. 2-Oxobutanoate + CO2 + NADH + H+ <=> D-erythro-3-Methylmalate + NAD+ (R00994, EC 1.1.1.85). Catalysed by 3-isopropylmalate dehydrogenase: leuB.

Further reactions:
  L-Aspartate => 4-Phospho-L-aspartate. ATP + L-Aspartate <=> ADP + 4-Phospho-L-aspartate (R00480, EC 2.7.2.4). Catalysed by aspartate kinase: HM1_1939, HM1_2331.
  4-Phospho-L-aspartate => L-Aspartate 4-semialdehyde. L-Aspartate 4-semialdehyde + Orthophosphate + NADP+ <=> 4-Phospho-L-aspartate + NADPH + H+ (R02291, EC 1.2.1.11). Catalysed by aspartate-semialdehyde dehydrogenase: asd (HM1_2330).
  Links 2-Oxoglutarate + L-Phenylalanine and L-Glutamate + Phenylpyruvate. L-Phenylalanine + 2-Oxoglutarate <=> Phenylpyruvate + L-Glutamate (R00694, EC 2.6.1.1). Catalysed by aspartate aminotransferase: aspB (HM1_1327); aspartate aminotransferase: aspB (HM1_1642).
  Links 2-Oxoglutarate + L-Tyrosine and L-Glutamate + 3-(4-Hydroxyphenyl)pyruvate. L-Tyrosine + 2-Oxoglutarate <=> 3-(4-Hydroxyphenyl)pyruvate + L-Glutamate (R00734, EC 2.6.1.1). Catalysed by aspartate aminotransferase: aspB; aspartate aminotransferase: aspB.
  2-Oxoglutarate => Succinyl-CoA. 2 Reduced ferredoxin + Succinyl-CoA + CO2 + 2 H+ <=> 2 Oxidized ferredoxin + 2-Oxoglutarate + CoA (R01197, EC 1.2.7.11, 1.2.7.3). Catalysed by 2-oxoglutarate/2-oxoacid ferredoxin oxidoreductase subunit alpha: oorA (HM1_0358), oorA (HM1_0805), korA (HM1_2766); 2-oxoglutarate/2-oxoacid ferredoxin oxidoreductase subunit beta: HM1_0359, HM1_0804, oorB (HM1_2763); 2-oxoglutarate ferredoxin oxidoreductase subunit delta: HM1_0357, oorD (HM1_0802), HM1_2767; 2-oxoglutarate ferredoxin oxidoreductase subunit gamma: HM1_0360, oorC (HM1_0803), korC (HM1_2762).
  Pyruvate => Acetyl-CoA. 2 Reduced ferredoxin + Acetyl-CoA + CO2 + 2 H+ <=> 2 Oxidized ferredoxin + Pyruvate + CoA (R01196, EC 1.2.7.1, 1.2.7.11). Catalysed by 2-oxoglutarate/2-oxoacid ferredoxin oxidoreductase subunit alpha: oorA, korA; 2-oxoglutarate/2-oxoacid ferredoxin oxidoreductase subunit beta: HM1_0359, HM1_0804, oorB; pyruvate-ferredoxin/flavodoxin oxidoreductase: HM1_0807.
  Pyruvate => Acetyl-CoA. Pyruvate + CoA + Oxidized flavodoxin <=> Acetyl-CoA + CO2 + Reduced flavodoxin (R10866, EC 1.2.8.1). Catalysed by pyruvate-ferredoxin/flavodoxin oxidoreductase: HM1_0807.
  2-Oxobutanoate <=> (S)-2-Aminobutanoate. (S)-2-Aminobutanoate + 2-Oxoglutarate <=> 2-Oxobutanoate + L-Glutamate (R10991, EC 2.6.1.42). Catalysed by branched-chain amino acid aminotransferase: ilvE.
  Oxaloacetate <=> L-Aspartate. L-Aspartate + 2-Oxoglutarate <=> Oxaloacetate + L-Glutamate (R00355, EC 2.6.1.1). Catalysed by aspartate aminotransferase: aspB; aspartate aminotransferase: aspB.
  alpha-Isopropylmalate => (2R,3S)-3-Isopropylmalate. (2R,3S)-3-Isopropylmalate <=> alpha-Isopropylmalate (R10170, EC 4.2.1.33). Catalysed by 3-isopropylmalate/(R)-2-methylmalate dehydratase large subunit: leuC; 3-isopropylmalate/(R)-2-methylmalate dehydratase small subunit: leuD.
  (2R,3S)-3-Isopropylmalate => 4-Methyl-2-oxopentanoate. (2R,3S)-3-Isopropylmalate + NAD+ <=> 4-Methyl-2-oxopentanoate + CO2 + NADH + H+ (R10052, EC 1.1.1.85). Catalysed by 3-isopropylmalate dehydrogenase: leuB.
  4-Methyl-2-oxopentanoate <=> L-Leucine. L-Leucine + 2-Oxoglutarate <=> 4-Methyl-2-oxopentanoate + L-Glutamate (R01090, EC 2.6.1.42). Catalysed by branched-chain amino acid aminotransferase: ilvE.
  2-(2'-Methylthio)ethylmalic acid <=> 3-(2'-Methylthio)ethylmalic acid (R08620, EC 4.2.1.170). Catalysed by 3-isopropylmalate/(R)-2-methylmalate dehydratase large subunit: leuC.
  Links 2-Oxo-5-methylthiopentanoic acid and Homomethionine. 2-Oxo-5-methylthiopentanoic acid + L-Amino acid <=> Homomethionine + 2-Oxo acid (R08622, EC 2.6.1.-). Catalysed by branched-chain amino acid aminotransferase: ilvE.
  2-(3'-Methylthio)propylmalic acid <=> 3-(3'-Methylthio)propylmalic acid (R08624, EC 4.2.1.170). Catalysed by 3-isopropylmalate/(R)-2-methylmalate dehydratase large subunit: leuC.
  Links 2-Oxo-6-methylthiohexanoic acid and Dihomomethionine. 2-Oxo-6-methylthiohexanoic acid + L-Amino acid <=> Dihomomethionine + 2-Oxo acid (R08626, EC 2.6.1.-). Catalysed by branched-chain amino acid aminotransferase: ilvE.
  2-(4'-Methylthio)butylmalic acid <=> 3-(4'-Methylthio)butylmalic acid (R08628, EC 4.2.1.170). Catalysed by 3-isopropylmalate/(R)-2-methylmalate dehydratase large subunit: leuC.
  2-(5'-Methylthio)pentylmalic acid <=> 3-(5'-Methylthio)pentylmalic acid (R08634, EC 4.2.1.170). Catalysed by 3-isopropylmalate/(R)-2-methylmalate dehydratase large subunit: leuC.
  2-(6'-Methylthio)hexylmalic acid <=> 3-(6'-Methylthio)hexylmalic acid (R08641, EC 4.2.1.170). Catalysed by 3-isopropylmalate/(R)-2-methylmalate dehydratase large subunit: leuC.
  2-(7'-Methylthio)heptylmalic acid <=> 3-(7'-Methylthio)heptylmalic acid (R08645, EC 4.2.1.170). Catalysed by 3-isopropylmalate/(R)-2-methylmalate dehydratase large subunit: leuC.

Modules complete in this genome:
  Valine/isoleucine biosynthesis, pyruvate => valine / 2-oxobutanoate => isoleucine (M00019)
  Ornithine biosynthesis, glutamate => ornithine (M00028)
  Citrate cycle, second carbon oxidation, 2-oxoglutarate => oxaloacetate (M00011)
  Leucine biosynthesis, 2-oxoisovalerate => 2-oxoisocaproate (M00432)
  Pyruvate oxidation, pyruvate => acetyl-CoA (M00307)
